# Limonene and pinene degradation - Rhizobium leguminosarum bv. trifolii WSM1689
KEGG pathway rlb00903
Organism: Rhizobium leguminosarum bv. trifolii WSM1689 (Prokaryotes > Bacteria > Alphaproteobacteria > Rhizobium)
Derived from the reference map by orthology, which does not show that the pathway is active here.
Class: Metabolism > Metabolism of terpenoids and polyketides

[Reactions]
* (3S,6R)-6-Isopropenyl-3-methyl-2-oxo-oxepanone => (5R)-6-Hydroxy-5-isopropenyl-2-methylhexanoate. (3S,6R)-6-Isopropenyl-3-methyl-2-oxo-oxepanone + H2O <=> (5R)-6-Hydroxy-5-isopropenyl-2-methylhexanoate (R06391, EC 3.1.1.83). Catalysed by epsilon-lactone hydrolase: RLEG3_17755.
* (4R,7R)-4-Isopropenyl-7-methyl-2-oxo-oxepanone => (3R)-6-Hydroxy-3-isopropenyl-heptanoate. (4R,7R)-4-Isopropenyl-7-methyl-2-oxo-oxepanone + H2O <=> (3R)-6-Hydroxy-3-isopropenyl-heptanoate (R06390, EC 3.1.1.83). Catalysed by epsilon-lactone hydrolase: RLEG3_17755.
* Perillyl aldehyde => Perillic acid. Perillyl aldehyde + H2O + NAD+ <=> Perillic acid + NADH + H+ (R06366, EC 1.2.1.3). Catalysed by aldehyde dehydrogenase (NAD+): RLEG3_22040, RLEG3_08355.
* (3S,6S)-6-Isopropenyl-3-methyl-2-oxo-oxepanone => (5S)-6-Hydroxy-5-isopropenyl-2-methylhexanoate. (3S,6S)-6-Isopropenyl-3-methyl-2-oxo-oxepanone + H2O <=> (5S)-6-Hydroxy-5-isopropenyl-2-methylhexanoate (R06393, EC 3.1.1.83). Catalysed by epsilon-lactone hydrolase: RLEG3_17755.
* (4S,7R)-4-Isopropenyl-7-methyl-2-oxo-oxepanone => (3S)-6-Hydroxy-3-isopropenyl-heptanoate. (4S,7R)-4-Isopropenyl-7-methyl-2-oxo-oxepanone + H2O <=> (3S)-6-Hydroxy-3-isopropenyl-heptanoate (R06392, EC 3.1.1.83). Catalysed by epsilon-lactone hydrolase: RLEG3_17755.
